Cyanoamino acid metabolism in Neisseria meningitidis serogroup A (strain WUE 2594)
Subsystem of Path2Models BMID000000142838, a genome-scale metabolic model of Neisseria meningitidis serogroup A (strain WUE 2594). It holds 5 reactions and 4 genes.
The model assigns no subsystems; reactions are grouped by the KEGG pathway of their KEGG reaction, so a group may be only a fragment of its pathway. Arrows are two-way because the pipeline did not curate directions.

reaction | equation | compartment | EC | gene rule | PMID
MNXR2619_i: 5,10-Methylenetetrahydrofolate:glycine hydroxymethyltransferase | (6R)-5,10-methylenetetrahydrofolate + H2O + glycine <-> L-serine + (6S)-5,6,7,8-tetrahydrofolate | intracellular | 2.1.2.1 | NMAA_0822 or NMAA_0417 | -
MNXR41383_i: (5-Glutamyl)-peptide:amino-acid 5-glutamyltransferase | H2O + gamma-Glutamyl-beta-cyanoalanine <-> H(+) + 3-cyano-L-alaninate + L-glutamate | intracellular | 2.3.2.2 | NMAA_0824 | -
MNXR59575_i: gamma-Glutamyl-beta-aminopropiononitrile amidohydrolase | H2O + gamma-glutamyl-beta-aminopropiononitrile <-> β-aminopropionitrile + L-glutamate | intracellular | 2.3.2.2 | NMAA_0824 | -
MNXR842_i: L-Asparagine amidohydrolase | NH4(+) + L-aspartate(1-) <-> L-asparagine zwitterion + H2O | intracellular | 3.5.1.1, 3.5.1.38, 3.5.5.4 | NMAA_1405 | -
MNXR844_i: L-aspartate:ammonia ligase (AMP-forming) | H(+) + diphosphate(3-) + AMP + L-asparagine zwitterion <-> NH4(+) + ATP + L-aspartate(1-) | intracellular | 6.3.1.1, 6.3.5.4 | NMAA_1405 | -

Genes: NMAA_1405, NMAA_0822, NMAA_0417, NMAA_0824